BiGGr 562_59071: Valine, leucine, and isoleucine metabolism
Organism: Escherichia coli (genome 562.59071)
16 reactions and 16 genes.
The model file names no subsystems; reactions are grouped by the subsystem or pathway that their identifiers have in BiGG, VMH, KEGG or MetaCyc, so a group may be only a fragment of its pathway.

- (2R,3S)-3-isopropylmalate(2-) + NAD(1-) => (2S)-2-isopropyl-3-oxosuccinate(2-) + hydron + NADH(2-) in the cytosol. 3-isopropylmalate dehydrogenase (EC 1.1.1.85), encoded by OMCLBPEP_02604 or OMCLBPEP_04415.
- (2S)-2-isopropyl-3-oxosuccinate(2-) + hydron => 4-methyl-2-oxopentanoate + CO2 in the cytosol. 2-Oxo-4-methyl-3-carboxypentanoate decarboxylation (EC 1.1.1.85), spontaneous (no gene).
- 4-methyl-2-oxopentanoate + L-glutamate(1-) => 2-oxoglutarate(2-) + L-leucine zwitterion in the cytosol. leucine transaminase (irreversible) (EC 2.6.1.42, 2.6.1.6, 2.6.1.67), encoded by OMCLBPEP_04856 or OMCLBPEP_02111.
- 2-oxoglutarate(2-) + L-isoleucine zwitterion <=> (S)-3-methyl-2-oxovalerate + L-glutamate(1-) in the cytosol. isoleucine transaminase (EC 2.6.1.42), encoded by OMCLBPEP_04856.
- 2-oxoglutarate(2-) + L-valine zwitterion <=> 3-methyl-2-oxobutanoate + L-glutamate(1-) in the cytosol. valine transaminase (EC 2.6.1.42, 2.6.1.6), encoded by OMCLBPEP_04856.
- 3-methyl-2-oxobutanoate + acetyl-CoA(4-) + H2O => (2S)-2-isopropylmalate(2-) + coenzyme A(4-) + hydron in the cytosol. 2-isopropylmalate synthase (EC 2.3.3.13), encoded by OMCLBPEP_02605.
- 2-isopropylmaleate(2-) + H2O <=> (2S)-2-isopropylmalate(2-) in the cytosol. 2-isopropylmalate hydratase (EC 4.2.1.33), encoded by OMCLBPEP_02602 and OMCLBPEP_02603.
- 2-oxobutanoate + hydron + pyruvate => (S)-2-acetyl-2-hydroxybutanoate + CO2 in the cytosol. 2-aceto-2-hydroxybutanoate synthase (EC 2.2.1.6), encoded by (OMCLBPEP_00034 and OMCLBPEP_00033) or (OMCLBPEP_02607 and OMCLBPEP_02608).
- (S)-2-acetyl-2-hydroxybutanoate + hydron + NADPH(4-) <=> (2R,3R)-2,3-dihydroxy-3-methylpentanoate + NADP(3-) in the cytosol. ketol-acid reductoisomerase (2-Acetolactate) (EC 1.1.1.86), encoded by OMCLBPEP_04852.
- (2R,3R)-2,3-dihydroxy-3-methylpentanoate => (S)-3-methyl-2-oxovalerate + H2O in the cytosol. Dihydroxy-acid dehydratase (2,3-dihydroxy-3-methylpentanoate) (EC 4.2.1.9), encoded by OMCLBPEP_04855.
- (R)-2,3-dihydroxy-3-methylbutanoate + NADP(3-) <=> (2S)-2-hydroxy-2-methyl-3-oxobutanoate + hydron + NADPH(4-) in the cytosol. ketol-acid reductoisomerase (2,3-dihydroxy-3-methylbutanoate) (EC 1.1.1.383, 1.1.1.86), encoded by OMCLBPEP_04852.
- hydron + 2 pyruvate => (2S)-2-hydroxy-2-methyl-3-oxobutanoate + CO2 in the cytosol. acetolactate synthase (EC 2.2.1.6), encoded by (OMCLBPEP_02607 and OMCLBPEP_02608) or (OMCLBPEP_00034 and OMCLBPEP_00033).
- 3-methyl-2-oxobutanoate + L-alanine <=> pyruvate + L-valine zwitterion in the cytosol. Valine-pyruvate aminotransferase (EC 2.6.1.66), encoded by OMCLBPEP_00136.
- (R)-2,3-dihydroxy-3-methylbutanoate => 3-methyl-2-oxobutanoate + H2O in the cytosol. dihydroxy-acid dehydratase (2,3-dihydroxy-3-methylbutanoate) (EC 4.2.1.9), encoded by OMCLBPEP_04855.
- (2R,3S)-3-isopropylmalate(2-) <=> 2-isopropylmaleate(2-) + H2O in the cytosol. 3-isopropylmalate dehydratase (EC 4.2.1.33), encoded by OMCLBPEP_02602 and OMCLBPEP_02603.
- L-threonine zwitterion => 2-oxobutanoate + ammonium in the cytosol. L-threonine deaminase (EC 4.3.1.19), encoded by OMCLBPEP_04854 or OMCLBPEP_00603.